# Cardiolipin Biosynthesis CL(a-13:0/i-15:0/i-12:0/i-19:0) (SMP0046343, PW047249)

Organism: Homo sapiens
Category: Disease

## Description
Cardiolipin (CL) is an important component of the inner mitochondrial membrane where it constitutes about 20% of the total lipid composition. It is essential for the optimal function of numerous enzymes that are involved in mitochondrial energy metabolism. (Wikipedia) Cardiolipin biosynthesis occurs mainly in the mitochondria, but there also exists an alternative synthesis route for CDP-diacylglycerol that takes place in the endoplasmic reticulum. This second route may supplement this pathway. All membrane-localized enzymes are coloured dark green in the image. First, dihydroxyacetone phosphate (or glycerone phosphate) from glycolysis is used by the cytosolic enzyme glycerol-3-phosphate dehydrogenase [NAD(+)] to synthesize sn-glycerol 3-phosphate. Second, the mitochondrial outer membrane enzyme glycerol-3-phosphate acyltransferase esterifies an acyl-group to the sn-1 position of sn-glycerol 3-phosphate to form 1-acyl-sn-glycerol 3-phosphate (lysophosphatidic acid or LPA). Third, the enzyme 1-acyl-sn-glycerol-3-phosphate acyltransferase converts LPA into phosphatidic acid (PA or 1,2-diacyl-sn-glycerol 3-phosphate) by esterifying an acyl-group to the sn-2 position of the glycerol backbone. PA is then transferred to the inner mitochondrial membrane to continue cardiolipin synthesis. Fourth, magnesium-dependent phosphatidate cytidylyltransferase catalyzes the conversion of PA into CDP-diacylglycerol. Fifth, CDP-diacylglycerol--glycerol-3-phosphate 3-phosphatidyltransferase synthesizes phosphatidylglycerophosphate (PGP). Sixth, phosphatidylglycerophosphatase and protein-tyrosine phosphatase dephosphorylates PGP to form phosphatidylglycerol (PG). Last, cardiolipin synthase catalyzes the synthesis of cardiolipin by transferring a phosphatidyl group from a second CDP-diacylglycerol to PG. It requires a divalent metal cation cofactor. Newly synthesized cardiolipins undergo remodeling, a process carried out by the enzyme tafazzin. A mutated tafazzin gene disrupts this post-synthetic remodeling and causes Barth syndrome (BTHS), an X-linked human disease (PMID: 16973164). BTHS patients seem to lack acyl specificity and consequently, many potential cardiolipin species can exist (PMID: 16226238).

## Steps
1. NADH + Dihydroxyacetone phosphate + Hydrogen Ion => NAD + Glycerol 3-phosphate; catalysed by Glycerol-3-phosphate dehydrogenase [NAD(+)], cytoplasmic (GPD1)
2. Anteisotridecanoyl-CoA + Glycerol 3-phosphate => Coenzyme A + LPA(a-13:0/0:0); catalysed by Glycerol-3-phosphate acyltransferase 1, mitochondrial (GPAM)
3. Isopentadecanoyl-CoA + LPA(a-13:0/0:0) => Coenzyme A + PA(a-13:0/i-15:0); catalysed by 1-acyl-sn-glycerol-3-phosphate acyltransferase epsilon (AGPAT5)
4. Cytidine triphosphate + PA(a-13:0/i-15:0) => CDP-DG(a-13:0/i-15:0) + Pyrophosphate; catalysed by Phosphatidate cytidylyltransferase 2 (CDS2); EC 2.7.7.41
5. CDP-DG(a-13:0/i-15:0) + Glycerol 3-phosphate => Cytidine monophosphate + PGP(a-13:0/i-15:0); catalysed by CDP-diacylglycerol--glycerol-3-phosphate 3-phosphatidyltransferase, mitochondrial (PGS1); EC 2.7.8.5
6. Water + PGP(a-13:0/i-15:0) => PG(a-13:0/i-15:0) + Phosphate; catalysed by Phosphatidylglycerophosphatase and protein-tyrosine phosphatase 1 (PTPMT1)
7. CDP-DG(i-12:0/i-19:0) + PG(a-13:0/i-15:0) => Cytidine monophosphate + CL(a-13:0/i-15:0/i-12:0/i-19:0); catalysed by Cardiolipin synthase (CRLS1)

## Linked pathways
Glycolysis via Dihydroxyacetone phosphate

## Proteins
Phosphatidate cytidylyltransferase 2 (CDS2, O95674); Cardiolipin synthase (CRLS1, Q9UJA2); CDP-diacylglycerol--glycerol-3-phosphate 3-phosphatidyltransferase, mitochondrial (PGS1, Q32NB8); Glycerol-3-phosphate acyltransferase 1, mitochondrial (GPAM, Q9HCL2); Glycerol-3-phosphate dehydrogenase [NAD(+)], cytoplasmic (GPD1, P21695); Phosphatidylglycerophosphatase and protein-tyrosine phosphatase 1 (PTPMT1, Q8WUK0); 1-acyl-sn-glycerol-3-phosphate acyltransferase epsilon (AGPAT5, Q9NUQ2)

## Metabolites
Anteisotridecanoyl-CoA; CDP-DG(a-13:0/i-15:0); CDP-DG(i-12:0/i-19:0); CL(a-13:0/i-15:0/i-12:0/i-19:0); Coenzyme A; Cytidine monophosphate; Cytidine triphosphate; Dihydroxyacetone phosphate; Glycerol 3-phosphate; Hydrogen Ion; Isopentadecanoyl-CoA; LPA(a-13:0/0:0); NAD; NADH; PA(a-13:0/i-15:0); PG(a-13:0/i-15:0); PGP(a-13:0/i-15:0); Phosphate; Pyrophosphate; Water

## References
PMID 16678169, PMID 21173190, PMID 22409430, PMID 18238778, PMID 16460752, PMID 24549054, PMID 7772607, PMID 14702039, PMID 17974005